# Peroxisome - Halomonas sp. A40-4
KEGG pathway hspe04146
Organism: Halomonas sp. A40-4 (Prokaryotes > Bacteria > other Gammaproteobacteria > Halomonas)
Derived from the reference map by orthology, which does not show that the pathway is active here.
Only part of this genome's gene assignments is listed here.
Class: Cellular Processes > Transport and catabolism

Genes
  nudC (IT895_08875): NAD+ diphosphatase [K03426; EC 3.6.1.22]
  IT895_02775: superoxide dismutase family protein [K04565; EC 1.15.1.1]
